Transport, extracellular in an organism or community that the file does not name
Subsystem of NT5045 (franciscozorrilla/melanie_screen_GEMs), a genome-scale metabolic model of an organism or community that the file does not name. It holds 28 reactions and 11 genes.
The model file names no subsystems; reactions are grouped by the subsystem or pathway that their identifiers have in BiGG, VMH, KEGG or MetaCyc, so a group may be only a fragment of its pathway.

1. Acetaldehyde reversible transport (ACALDt)
   Acetaldehyde [extracellular space] <-> Acetaldehyde [cytosol]
   Genes: none (spontaneous)

2. N-acetyl-D-mannosamine transport via PTS (ACMANApts)
   Phosphoenolpyruvate [cytosol] + N-Acetyl-D-mannosamine [extracellular space] -> N-Acetyl-D-mannosamine 6-phosphate [cytosol] + Pyruvate [cytosol]
   Genes: NZ_NNSR01000041_1_23

3. L alanine reversible transport via proton symport (ALAt2r)
   L-Alanine [extracellular space] + H+ [extracellular space] <-> L-Alanine [cytosol] + H+ [cytosol]
   Genes: NZ_NNSR01000073_1_210

4. Alanine-Sodium symporter (ALAt4)
   L-Alanine [extracellular space] + Sodium [extracellular space] -> L-Alanine [cytosol] + Sodium [cytosol]
   Genes: NZ_NNSR01000073_1_210

5. Benzoate transport (diffusion) (BZt)
   Benzoate [extracellular space] <-> Benzoate [cytosol]
   Genes: none (spontaneous)

6. Lysine/Cadaverine antiporter (CADVt)
   1,5-Diaminopentane [cytosol] + H+ [extracellular space] + L-Lysine [extracellular space] -> H+ [cytosol] + L-Lysine [cytosol] + 1,5-Diaminopentane [extracellular space]

7. CO2 transporter via diffusion (CO2t)
   CO2 [extracellular space] <-> CO2 [cytosol]
   Genes: none (spontaneous)

8. M-diaminopimelic acid ABC transport (DAPabc)
   ATP [cytosol] + H2O [cytosol] + Meso-2,6-Diaminoheptanedioate [extracellular space] -> Meso-2,6-Diaminoheptanedioate [cytosol] + ADP [cytosol] + H+ [cytosol] + Phosphate [cytosol]

9. Ethanol reversible transport (ETOHt)
   Ethanol [extracellular space] <-> Ethanol [cytosol]

10. Fructose transport via PEP:Pyr PTS (f6p generating) (FRUpts2)
   Phosphoenolpyruvate [cytosol] + D-Fructose [extracellular space] -> D-Fructose 6-phosphate [cytosol] + Pyruvate [cytosol]
   Genes: NZ_NNSR01000041_1_23

11. Glycolate transport via proton symport, reversible (GLYCLTt2r)
   Glycolate [extracellular space] + H+ [extracellular space] <-> Glycolate [cytosol] + H+ [cytosol]

12. Glycine reversible transport via proton symport (GLYt2r)
   Glycine [extracellular space] + H+ [extracellular space] <-> Glycine [cytosol] + H+ [cytosol]
   Genes: NZ_NNSR01000073_1_210

13. Guanine reversible transport via proton symport (GUAt2r)
   Guanine [extracellular space] + H+ [extracellular space] -> Guanine [cytosol] + H+ [cytosol]
   Genes: NZ_NNSR01000042_1_21

14. H2O transport via diffusion (H2Ot)
   H2O [extracellular space] <-> H2O [cytosol]
   Genes: none (spontaneous)

15. H2St
   Hydrogen sulfide [extracellular space] <-> Hydrogen sulfide [cytosol]
   Genes: none (spontaneous)

16. Hypoxanthine reversible transport via proton symport (HXANt2r)
   H+ [extracellular space] + Hypoxanthine [extracellular space] -> H+ [cytosol] + Hypoxanthine [cytosol]
   Genes: NZ_NNSR01000042_1_21

17. Potassium reversible transport  via proton symport (Kt2r)
   H+ [extracellular space] + Potassium [extracellular space] -> H+ [cytosol] + Potassium [cytosol]
   Genes: NZ_NNSR01000038_1_31 or NZ_NNSR01000073_1_165 or (NZ_NNSR01000038_1_31 and NZ_NNSR01000038_1_32)

18. Melibiose transport in via symport (MELIBt2)
   H+ [extracellular space] + Melibiose [extracellular space] -> H+ [cytosol] + Melibiose [cytosol]
   Genes: NZ_NNSR01000053_1_12

19. Ammonia reversible transport (NH4t)
   Ammonium [extracellular space] <-> Ammonium [cytosol]
   Genes: NZ_NNSR01000039_1_40 or NZ_NNSR01000069_1_108 (can also be spontaneous)

20. NO transport (diffusion) (NOt)
   Nitric oxide [extracellular space] <-> Nitric oxide [cytosol]

21. O2 transport  diffusion (O2t)
   O2 [extracellular space] <-> O2 [cytosol]
   Genes: none (spontaneous)

22. L proline reversible transport via proton symport (PROt2r)
   H+ [extracellular space] + L-Proline [extracellular space] <-> H+ [cytosol] + L-Proline [cytosol]
   Genes: NZ_NNSR01000074_1_34

23. Na+/Proline-L symporter (PROt4)
   Sodium [extracellular space] + L-Proline [extracellular space] -> Sodium [cytosol] + L-Proline [cytosol]
   Genes: NZ_NNSR01000074_1_34

24. Putrescine/ornithine antiporter (PTRCORNt7)
   Ornithine [cytosol] + Putrescine [extracellular space] <-> Putrescine [cytosol] + Ornithine [extracellular space]

25. Thiamine transport in via proton symport (THMt2)
   H+ [extracellular space] + Thiamin [extracellular space] -> H+ [cytosol] + Thiamin [cytosol]

26. Uracil transport via facilated diffusion (URAt)
   Uracil [extracellular space] <-> Uracil [cytosol]
   Genes: NZ_NNSR01000073_1_32

27. Xanthine reversible transport (XANt)
   Xanthine [extracellular space] <-> Xanthine [cytosol]

28. Succinate transport via proton symport (SUCCt2r)
   H+ [extracellular space] + Succinate [extracellular space] <-> H+ [cytosol] + Succinate [cytosol]

Genes: NZ_NNSR01000041_1_23, NZ_NNSR01000073_1_210, NZ_NNSR01000042_1_21, NZ_NNSR01000038_1_31, NZ_NNSR01000073_1_165, NZ_NNSR01000038_1_32, NZ_NNSR01000053_1_12, NZ_NNSR01000039_1_40, NZ_NNSR01000069_1_108, NZ_NNSR01000074_1_34, NZ_NNSR01000073_1_32